Heme synthesis in Klebsiella pneumoniae subsp pneumoniae KPNIH9
Subsystem of AGORA2 Klebsiella pneumoniae subsp pneumoniae KPNIH9, a genome-scale metabolic model of Klebsiella pneumoniae subsp pneumoniae KPNIH9, version 2.01. It holds 9 reactions and 10 genes.
Reactions are grouped by the subsystem they have in other AGORA2 strains.

1. Ferrochelatase, Cytosol
   Fe2+ + Protoporphyrin => 2 H+ + Protoheme  (cytoplasm)
   Genes: KPNIH9_RS22365

2. Heme O synthase, EC 2.5.1.-
   Farnesyl diphosphate + H2O + Protoheme => Heme O + Diphosphate  (cytoplasm)
   Genes: KPNIH9_RS22035

3. glutamate-1-semialdehyde aminotransferase, EC 5.4.3.8
   L-Glutamate 1-semialdehyde <=> 5-Amino-4-oxopentanoate  (cytoplasm)
   Genes: KPNIH9_RS06665

4. Porphobilinogen Synthase, EC 4.2.1.24
   2 5-Amino-4-oxopentanoate => 2 H2O + H+ + Porphobilinogen  (cytoplasm)
   Genes: KPNIH9_RS21660 or WP_002917672.1

5. Hydroxymethylbilane Synthase, EC 2.5.1.61, 4.3.1.8
   H2O + 4 Porphobilinogen => Hydroxymethylbilane + 4 Ammonium  (cytoplasm)
   Genes: KPNIH9_RS04735

6. Uroporphyrinogen-Iii Synthase, EC 4.2.1.75
   Hydroxymethylbilane => H2O + Uroporphyrinogen III  (cytoplasm)
   Genes: KPNIH9_RS04730 or WP_002883380.1

7. Uroporphyrinogen Decarboxylase (Uroporphyrinogen Iii), EC 4.1.1.37
   4 H+ + Uroporphyrinogen III => 4 CO2 + Coproporphyrinogen III  (cytoplasm)
   Genes: KPNIH9_RS03275

8. Coproporphyrinogen Oxidase (O2 Required), EC 1.3.3.3
   Coproporphyrinogen III + 2 H+ + O2 => 2 CO2 + 2 H2O + Protoporphyrinogen IX  (cytoplasm)
   Genes: KPNIH9_RS26330

9. uroporphyrinogen decarboxylase (uroporphyrinogen I), EC 4.1.1.37
   UroporphyrinogenI + 4 H+ => 4 CO2 + Coproporphyrinogen I  (cytoplasm)
   Genes: KPNIH9_RS03275

Genes: KPNIH9_RS26330, KPNIH9_RS22365, KPNIH9_RS06665, KPNIH9_RS22035, KPNIH9_RS04735, KPNIH9_RS21660, WP_002917672.1, KPNIH9_RS04730, WP_002883380.1, KPNIH9_RS03275